Ubiquinone and other terpenoid-quinone biosynthesis in Faecalicatena fissicatena (metagenomic species pangenome msp_1747)
Subsystem of Gut microbiome atlas model msp_1747, a genome-scale metabolic model of Faecalicatena fissicatena (metagenomic species pangenome msp_1747). It holds 26 reactions.
The model file names no subsystems; reactions are grouped by the subsystem or pathway that their identifiers have in BiGG, VMH, KEGG or MetaCyc, so a group may be only a fragment of its pathway.

1. L-Tyrosine:2-oxoglutarate aminotransferase (rxn00527), EC 2.6.1.1, 2.6.1.1, 2.6.1.9, 2.6.1.5, 2.6.1.57, 2.6.1.9
   2-Oxoglutarate + L-Tyrosine <=> L-Glutamate + p-hydroxyphenylpyruvate  (cytosol)

2. 4-Hydroxyphenylpyruvate:oxygen oxidoreductase (rxn01827), EC 1.13.11.27
   O2 + p-hydroxyphenylpyruvate => CO2 + Homogentisate  (cytosol)

3. Chorismate hydroxymutase (rxn01258), EC 5.4.4.2, 5.4.99.6
   Chorismate <=> Isochorismate  (cytosol)

4. 2-succinyl-5-enolpyruvyl-6-hydroxy-3-cyclohexene-1-carboxylate (rxn11702), EC 2.2.1.9
   2-Oxoglutarate + H+ + Isochorismate => CO2 + 2-Succinyl-5-enolpyruvyl-6-hydroxy-3-cyclohexene-1-carboxylate  (cytosol)

5. 2-succinyl-6-hydroxy-2,4-cyclohexadiene-1-carboxylate synthase (rxn11703), EC 4.2.99.20
   2-Succinyl-5-enolpyruvyl-6-hydroxy-3-cyclohexene-1-carboxylate => Pyruvate + SHCHC  (cytosol)

6. O-Succinylbenzoate:CoA ligase (AMP-forming) (rxn02831), EC 6.2.1.26
   ATP + CoA + H+ + Succinylbenzoate => PPi + AMP + Succinylbenzoyl-CoA  (cytosol)

7. rxn05024, EC 4.1.3.36
   H+ + Succinylbenzoyl-CoA => H2O + 1,4-Dihydroxy-2-naphthoyl-CoA  (cytosol)

8. S-adenosyl-L-methionine:3-hexaprenyl-4,5-dihydroxylate (rxn03224), EC 2.1.1.114
   S-Adenosyl-L-methionine + 3-Hexaprenyl-4,5-dihydroxybenzoate => S-Adenosyl-homocysteine + H+ + 3-Hexaprenyl-4-hydroxy-5-methoxybenzoate  (cytosol)

9. S-adenosyl-L-methionine:2-nonaprenyl-3-methyl-5-hydroxy-6-methoxy- (rxn05003), EC 2.1.1.64
   S-Adenosyl-L-methionine + 3-Demethylubiquinone-9 <=> S-Adenosyl-homocysteine + Ubiquinone-9  (cytosol)

10. 3-demethylubiquinone-9 3-o-methyltransferase (rxn11946), EC 2.1.1.64
   S-Adenosyl-L-methionine + 2-Octaprenyl-3-methyl-5-hydroxy-6-methoxy-1,4-benzoquinone <=> S-Adenosyl-homocysteine + Ubiquinone-8  (cytosol)

11. 2-hexaprenyl-3-methyl-5-hydroxy-6-methoxy-1,4-benzoquinone methyltransferase, mitochondrial (rxn13186), EC 2.1.1.114
   S-Adenosyl-L-methionine + 2-Hexaprenyl-3-methyl-5-hydroxy-6-methoxy-1,4-benzoquinone <=> S-Adenosyl-homocysteine + H+ + Ubiquinone-6  (cytosol)

12. S-adenosyl-L-methionine:3-polyprenylcatechol 1-O-methyltransferase (rxn14029), EC 2.1.1.-
   S-Adenosyl-L-methionine + 3-Polyprenylcatechol <=> S-Adenosyl-homocysteine + 2-Polyprenyl-6-methoxyphenol  (cytosol)

13. S-adenosyl-L-methionine:3-Polyprenyl-4,5-dihydroxylate5-O-methyltransferase (rxn14042), EC 2.1.1.114
   S-Adenosyl-L-methionine + 3-Polyprenyl-4,5-dihydroxybenzoate <=> S-Adenosyl-homocysteine + 3-Polyprenyl-4-hydroxy-5-methoxybenzoate  (cytosol)

14. 2-octaprenyl-6-hydroxyphenol methylase (rxn03395), EC 2.1.1.64
   S-Adenosyl-L-methionine + 2-Octaprenyl-6-hydroxyphenol => S-Adenosyl-homocysteine + H+ + 2-Octaprenyl-6-methoxyphenol  (cytosol)

15. rxn03397, EC 2.1.1.-
   S-Adenosyl-L-methionine + 2-Octaprenyl-6-methoxy-1,4-benzoquinone => S-Adenosyl-homocysteine + H+ + 2-Octaprenyl-3-methyl-6-methoxy-1,4-benzoquinone  (cytosol)

16. Hydroxybenzoate octaprenyltransferase (rxn03893), EC 2.5.1.-
   4-Hydroxybenzoate + Farnesylfarnesylgeraniol => PPi + 3-Octaprenyl-4-hydroxybenzoate  (cytosol)

17. Octaprenyl-hydroxybenzoate decarboxylase (rxn03393), EC 4.1.1.-
   H+ + 3-Octaprenyl-4-hydroxybenzoate => CO2 + 2-Octaprenylphenol  (cytosol)

18. rxn04673, EC 2.5.1.-
   1-4-Dihydroxy-2-naphthoate + Phytyl diphosphate => CO2 + PPi + H+ + Demethylphylloquinone  (cytosol)

19. rxn04674, EC 2.1.1.-
   S-Adenosyl-L-methionine + Demethylphylloquinone => S-Adenosyl-homocysteine + H+ + Vitamin K1  (cytosol)

20. s-adenosylmethione:2-demethylmenaquinol methyltransferase (rxn06831), EC 2.1.1.-
   S-Adenosyl-L-methionine + H+ + 2dmmq7 => S-Adenosyl-homocysteine + mql7  (cytosol)

21. rxn07332, EC 2.1.1.-, 2.1.1.295
   S-Adenosyl-L-methionine + 2-Methyl-6-phytylquinol => S-Adenosyl-homocysteine + H+ + 2,3-Dimethyl-5-phytylquinol  (cytosol)

22. rxn07333, EC 5.5.1.24
   2,3-Dimethyl-5-phytylquinol => gamma-Tocopherol  (cytosol)

23. S-adenosyl-L-methionine:gamma-tocopherol 5-O-methyltransferase (rxn05004), EC 2.1.1.95
   S-Adenosyl-L-methionine + gamma-Tocopherol => S-Adenosyl-homocysteine + H+ + Vitamin E  (cytosol)

24. rxn07334
   2-Methyl-6-phytylquinol => delta-Tocopherol  (cytosol)

25. rxn07335, EC 2.1.1.95
   S-Adenosyl-L-methionine + delta-Tocopherol => S-Adenosyl-homocysteine + H+ + beta-Tocopherol  (cytosol)

26. rxn11642, EC 4.1.1.-
   CO2 + 2-Polyprenylphenol <=> H+ + 4-Hydroxy-3-polyprenylbenzoate  (cytosol)